Organism: [Bacteroides] pectinophilus ATCC 43243
Category: Metabolite Pathway / Metabolic
Propagated by homology from SMP0000905

## Description
The synthesis of amino sugars and nucleotide sugars starts with the phosphorylation of N-Acetylmuramic acid (MurNac) through its transport from the periplasmic space to the cytoplasm. Once in the cytoplasm, MurNac and water undergo a reversible reaction through a N-acetylmuramic acid 6-phosphate etherase, producing a D-lactic acid and N-Acetyl-D-Glucosamine 6-phosphate. This latter compound can also be introduced into the cytoplasm through a phosphorylating PTS permase in the inner membrane that allows for the transport of N-Acetyl-D-glucosamine from the periplasmic space. N-Acetyl-D-Glucosamine 6-phosphate can also be obtained from chitin dependent reactions. Chitin is hydrated through a bifunctional chitinase to produce chitobiose. This in turn gets hydrated by a beta-hexosaminidase to produce N-acetyl-D-glucosamine. The latter undergoes an atp dependent phosphorylation leading to the production of N-Acetyl-D-Glucosamine 6-phosphate. N-Acetyl-D-Glucosamine 6-phosphate is then be deacetylated in order to produce Glucosamine 6-phosphate through a N-acetylglucosamine-6-phosphate deacetylase. This compound can either be isomerized or deaminated into Beta-D-fructofuranose 6-phosphate through a glucosamine-fructose-6-phosphate aminotransferase and a glucosamine-6-phosphate deaminase respectively. Glucosamine 6-phosphate undergoes a reversible reaction to glucosamine 1 phosphate through a phosphoglucosamine mutase. This compound is then acetylated through a bifunctional protein glmU to produce a N-Acetyl glucosamine 1-phosphate. N-Acetyl glucosamine 1-phosphate enters the nucleotide sugar synthesis by reacting with UTP and hydrogen ion through a bifunctional protein glmU releasing pyrophosphate and a Uridine diphosphate-N-acetylglucosamine.This compound can either be isomerized into a UDP-N-acetyl-D-mannosamine or undergo a reaction with phosphoenolpyruvic acid through UDP-N-acetylglucosamine 1-carboxyvinyltransferase releasing a phosphate and a UDP-N-Acetyl-alpha-D-glucosamine-enolpyruvate. UDP-N-acetyl-D-mannosamine undergoes a NAD dependent dehydrogenation through a UDP-N-acetyl-D-mannosamine dehydrogenase, releasing NADH, a hydrogen ion and a UDP-N-Acetyl-alpha-D-mannosaminuronate, This compound is then used in the production of enterobacterial common antigens. UDP-N-Acetyl-alpha-D-glucosamine-enolpyruvate is reduced through a NADPH dependent UDP-N-acetylenolpyruvoylglucosamine reductase, releasing a NADP and a UDP-N-acetyl-alpha-D-muramate. The latter is also involved in the D-glutamine and D-glutamate metabolism.

Pathway: Amino Sugar and Nucleotide Sugar Metabolism I (SMP0453873)